Pathway: Metabolic pathways - Paenibacillus thiaminolyticus (part 7 of 8)
KEGG pathway pthi01100
Organism: Paenibacillus thiaminolyticus (Prokaryotes > Bacteria > Bacilli > Paenibacillus)
The steps and any description are KEGG's general ones. This genome's genes are matched to them by orthology.
Only part of this genome's gene assignments is listed here.

[Further reactions]
* Inositol 1-phosphate <=> myo-Inositol. Inositol 1-phosphate + H2O <=> myo-Inositol + Orthophosphate (R01185, EC 3.1.3.25). Catalysed by myo-inositol-1(or 4)-monophosphatase: NDS46_03100, NDS46_11595.
* myo-Inositol <=> 2,4,6/3,5-Pentahydroxycyclohexanone. myo-Inositol + NAD+ <=> 2,4,6/3,5-Pentahydroxycyclohexanone + NADH + H+ (R01183, EC 1.1.1.18). Catalysed by myo-inositol 2-dehydrogenase / D-chiro-inositol 1-dehydrogenase: iolG (NDS46_04000), NDS46_04025.
* 2,4,6/3,5-Pentahydroxycyclohexanone <=> 3D-3,5/4-Trihydroxycyclohexane-1,2-dione. 2,4,6/3,5-Pentahydroxycyclohexanone <=> 3D-3,5/4-Trihydroxycyclohexane-1,2-dione + H2O (R02782, EC 4.2.1.44). Catalysed by inosose dehydratase: iolE (NDS46_04020).
* 3D-3,5/4-Trihydroxycyclohexane-1,2-dione <=> 5-Deoxy-D-glucuronate. 3D-3,5/4-Trihydroxycyclohexane-1,2-dione + H2O <=> 5-Deoxy-D-glucuronate (R08603, EC 3.7.1.22). Catalysed by 3D-(3,5/4)-trihydroxycyclohexane-1,2-dione acylhydrolase (decyclizing): iolD (NDS46_04015).
* 5-Deoxy-D-glucuronate <=> 2-Deoxy-5-keto-D-gluconic acid (R08503, EC 5.3.1.30). Catalysed by 5-deoxy-glucuronate isomerase: iolB (NDS46_03995).
* Links Menaquinol and Menaquinone. 2 Menaquinol + Oxygen + n H+ <=> 2 Menaquinone + 2 H2O + n H+ (R09492, EC 7.1.1.5). Catalysed by cytochrome aa3-600 menaquinol oxidase subunit II: qoxA (NDS46_28955); cytochrome aa3-600 menaquinol oxidase subunit I: NDS46_16075, qoxB (NDS46_28960); cytochrome aa3-600 menaquinol oxidase subunit III: qoxC (NDS46_28965); cytochrome aa3-600 menaquinol oxidase subunit IV: qoxD (NDS46_28970).
* Menaquinone <=> Menaquinol. Menaquinone + H+ + NADH <=> Menaquinol + NAD+ (R02964, EC 1.6.5.2). Catalysed by NAD(P)H dehydrogenase (quinone): wrbA (NDS46_04115).
* 2-Polyprenyl-6-methoxy-1,4-benzoquinone <=> 2-Polyprenyl-3-methyl-6-methoxy-1,4-benzoquinone. 2-Polyprenyl-6-methoxy-1,4-benzoquinone + S-Adenosyl-L-methionine <=> 2-Polyprenyl-3-methyl-6-methoxy-1,4-benzoquinone + S-Adenosyl-L-homocysteine (R08774). Catalysed by demethylmenaquinone methyltransferase / 2-methoxy-6-polyprenyl-1,4-benzoquinol methylase: NDS46_17850.
* Links Ubiquinol and Ubiquinone. 2 Ubiquinol + Oxygen + 4 H+ <=> 2 Ubiquinone + 2 H2O + 4 H+ (R11325, EC 7.1.1.7). Catalysed by cytochrome bd ubiquinol oxidase subunit I: NDS46_21310, NDS46_25260, NDS46_28720; cytochrome bd ubiquinol oxidase subunit II: NDS46_02245, NDS46_21315, NDS46_25265, cydB (NDS46_28715).
* Links Ubiquinol and Ubiquinone. 2 Ubiquinol + Oxygen + 8 H+ <=> 2 Ubiquinone + 2 H2O + 8 H+ (R11335, EC 7.1.1.3). Catalysed by cytochrome o ubiquinol oxidase subunit II: cyoA (NDS46_16080).
* meso-2,6-Diaminoheptanedioate <=> UDP-N-acetylmuramoyl-L-alanyl-gamma-D-glutamyl-meso-2,6-diaminopimelate. ATP + UDP-N-acetylmuramoyl-L-alanyl-D-glutamate + meso-2,6-Diaminoheptanedioate <=> ADP + Orthophosphate + UDP-N-acetylmuramoyl-L-alanyl-gamma-D-glutamyl-meso-2,6-diaminopimelate (R02788, EC 6.3.2.13). Catalysed by UDP-N-acetylmuramoyl-L-alanyl-D-glutamate--2,6-diaminopimelate ligase: NDS46_09445.
* UDP-N-acetylmuramoyl-L-alanyl-gamma-D-glutamyl-meso-2,6-diaminopimelate <=> UDP-N-acetylmuramoyl-L-alanyl-D-glutamyl-6-carboxy-L-lysyl-D-alanyl-D-alanine. ATP + UDP-N-acetylmuramoyl-L-alanyl-gamma-D-glutamyl-meso-2,6-diaminopimelate + D-Alanyl-D-alanine <=> ADP + Orthophosphate + UDP-N-acetylmuramoyl-L-alanyl-D-glutamyl-6-carboxy-L-lysyl-D-alanyl-D-alanine (R04617, EC 6.3.2.10). Catalysed by UDP-N-acetylmuramoyl-tripeptide--D-alanyl-D-alanine ligase: NDS46_09450.
* UDP-N-acetylmuramoyl-L-alanyl-D-glutamyl-6-carboxy-L-lysyl-D-alanyl-D-alanine <=> Undecaprenyl-diphospho-N-acetylmuramoyl-L-alanyl-D-glutamyl-meso-2,6-diaminopimeloyl-D-alanyl-D-alanine. UDP-N-acetylmuramoyl-L-alanyl-D-glutamyl-6-carboxy-L-lysyl-D-alanyl-D-alanine + di-trans,poly-cis-Undecaprenyl phosphate <=> UMP + Undecaprenyl-diphospho-N-acetylmuramoyl-L-alanyl-D-glutamyl-meso-2,6-diaminopimeloyl-D-alanyl-D-alanine (R05630, EC 2.7.8.13). Catalysed by phospho-N-acetylmuramoyl-pentapeptide-transferase: mraY (NDS46_09455).
* Undecaprenyl-diphospho-N-acetylmuramoyl-L-alanyl-D-glutamyl-meso-2,6-diaminopimeloyl-D-alanyl-D-alanine <=> Undecaprenyl-diphospho-N-acetylmuramoyl-(N-acetylglucosamine)-L-alanyl-D-glutamyl-meso-2,6-diaminopimeloyl-D-alanyl-D-alanine. Undecaprenyl-diphospho-N-acetylmuramoyl-L-alanyl-D-glutamyl-meso-2,6-diaminopimeloyl-D-alanyl-D-alanine + UDP-N-acetyl-alpha-D-glucosamine <=> Undecaprenyl-diphospho-N-acetylmuramoyl-(N-acetylglucosamine)-L-alanyl-D-glutamyl-meso-2,6-diaminopimeloyl-D-alanyl-D-alanine + UDP (R05032, EC 2.4.1.227). Catalysed by UDP-N-acetylglucosamine--N-acetylmuramyl-(pentapeptide) pyrophosphoryl-undecaprenol N-acetylglucosamine transferase: murG (NDS46_09470), NDS46_14485, NDS46_15315.
* Sucrose <=> D-Glucose + D-Fructose. Sucrose + H2O <=> D-Fructose + D-Glucose (R00801, EC 3.2.1.20). Catalysed by alpha-glucosidase: NDS46_01135.
* alpha,alpha-Trehalose <=> D-Glucose. alpha,alpha-Trehalose + Orthophosphate <=> D-Glucose + beta-D-Glucose 1-phosphate (R02727, EC 2.4.1.64). Catalysed by alpha,alpha-trehalose phosphorylase: NDS46_01540.
* alpha,alpha'-Trehalose 6-phosphate <=> D-Glucose. H2O + alpha,alpha'-Trehalose 6-phosphate <=> D-Glucose + D-Glucose 6-phosphate (R00837, EC 3.2.1.93). Catalysed by trehalose-6-phosphate hydrolase: NDS46_03200, treC (NDS46_23215).
* Cellobiose <=> D-Glucose. Cellobiose + H2O <=> 2 D-Glucose (R00306, EC 3.2.1.21). Catalysed by beta-glucosidase: NDS46_01575, NDS46_03915, NDS46_13885, NDS46_13890, NDS46_25280.
* Cellodextrin <=> Cellobiose. Cellodextrin + (n-2) H2O <=> (n-2) D-Glucose + Cellobiose (R02887, EC 3.2.1.21). Catalysed by beta-glucosidase: NDS46_01575, NDS46_03915, NDS46_13885, NDS46_13890, NDS46_25280.
* beta-D-Glucoside <=> D-Glucose. beta-D-Glucoside + H2O <=> D-Glucose + ROH (R03527, EC 3.2.1.21). Catalysed by beta-glucosidase: NDS46_01575, NDS46_03915, NDS46_13885, NDS46_13890, NDS46_25280.
* D-Glucuronolactone <=> D-Glucarate. D-Glucuronolactone + NAD+ + 2 H2O <=> D-Glucarate + NADH + H+ (R02957, EC 1.2.1.3). Catalysed by aldehyde dehydrogenase (NAD+): NDS46_06965, NDS46_13855.
* O-Succinyl-L-homoserine <=> 2-Oxobutanoate. O-Succinyl-L-homoserine + H2O <=> 2-Oxobutanoate + Succinate + Ammonia (R00999, EC 2.5.1.48). Catalysed by cystathionine gamma-synthase: NDS46_22275.
* O-Succinyl-L-homoserine <=> L-Homocysteine. O-Succinyl-L-homoserine + Hydrogen sulfide <=> L-Homocysteine + Succinate (R01288, EC 2.5.1.48). Catalysed by cystathionine gamma-synthase: NDS46_22275.
* Indole-3-acetaldehyde <=> Indole-3-acetate. Indole-3-acetaldehyde + NAD+ + H2O <=> Indole-3-acetate + NADH + H+ (R02678, EC 1.2.1.3). Catalysed by aldehyde dehydrogenase (NAD+): NDS46_06965, NDS46_13855.
* Anthranilate <=> 3-Hydroxyanthranilate. Anthranilate + FADH2 + Oxygen <=> 3-Hydroxyanthranilate + FAD + H2O (R09517, EC 1.14.14.8). Catalysed by FAD reductase [NAD(P)H]: NDS46_13530.
* 3-Hydroxyanthranilate <=> Cinnavalininate. 2 3-Hydroxyanthranilate + 4 Oxygen <=> Cinnavalininate + 2 Superoxide + 2 Hydrogen peroxide + 2 H+ (R02670, EC 1.11.1.6). Catalysed by catalase: NDS46_05810, NDS46_15925.
* Nicotinate D-ribonucleotide <=> Nicotinate. Nicotinate D-ribonucleotide + Diphosphate + ADP + Orthophosphate <=> Nicotinate + 5-Phospho-alpha-D-ribose 1-diphosphate + ATP + H2O + H+ (R01724, EC 6.3.4.21). Catalysed by nicotinate phosphoribosyltransferase: NDS46_11155.
* Nicotinate D-ribonucleotide <=> Nicotinate D-ribonucleoside. Nicotinate D-ribonucleotide + H2O <=> Nicotinate D-ribonucleoside + Orthophosphate (R03346, EC 3.1.3.5). Catalysed by 5'-nucleotidase: NDS46_16470; 5'-nucleotidase / UDP-sugar diphosphatase: NDS46_23675.
* Nicotinate D-ribonucleoside <=> Nicotinate. Nicotinate D-ribonucleoside + Orthophosphate <=> Nicotinate + alpha-D-Ribose 1-phosphate + H+ (R02295, EC 2.4.2.1). Catalysed by purine-nucleoside phosphorylase: NDS46_18165; purine-nucleoside phosphorylase: deoD.
* NAD+ <=> NADP+. ATP + NAD+ <=> ADP + NADP+ (R00104, EC 2.7.1.23). Catalysed by NAD+ kinase: NDS46_06360.
* NAD+ <=> Nicotinamide. NAD+ + Histone N6-acetyl-L-lysine + H2O <=> Nicotinamide + Histone-L-lysine + O-Acetyl-ADP-ribose + H+ (R10633, EC 2.3.1.286). Catalysed by NAD-dependent protein deacetylase/lipoamidase: NDS46_08320.
* NAD+ <=> Nicotinamide. NAD+ + Protein N6-acetyl-L-lysine + H2O <=> Nicotinamide + Protein lysine + O-Acetyl-ADP-ribose + H+ (R10634, EC 2.3.1.286). Catalysed by NAD-dependent protein deacetylase/lipoamidase: NDS46_08320.
* dGDP <=> dGTP. dGTP + Pyruvate <=> dGDP + Phosphoenolpyruvate (R01858, EC 2.7.1.40). Catalysed by pyruvate kinase: pyk.
* dGDP <=> dGMP. ATP + dGMP <=> ADP + dGDP (R02090, EC 2.7.4.8). Catalysed by guanylate kinase: gmk.
* dCDP <=> dCMP. ATP + dCMP <=> ADP + dCDP (R01665, EC 2.7.4.25). Catalysed by CMP/dCMP kinase: cmk.
* Links Enzyme N6-(lipoyl)lysine + 4-Methyl-2-oxopentanoate and [Dihydrolipoyllysine-residue (2-methylpropanoyl)transferase] S-(3-methylbutanoyl)dihydrolipoyllysine. 4-Methyl-2-oxopentanoate + Enzyme N6-(lipoyl)lysine <=> [Dihydrolipoyllysine-residue (2-methylpropanoyl)transferase] S-(3-methylbutanoyl)dihydrolipoyllysine + CO2 (R01702, EC 1.2.4.4). Catalysed by 2-oxoisovalerate dehydrogenase E1 component subunit alpha: pdhA, NDS46_14935, NDS46_18280; 2-oxoisovalerate dehydrogenase E1 component subunit beta: NDS46_04975, NDS46_14930, NDS46_18275.
* L-Alanine <=> Pyruvate. L-Alanine + NAD+ + H2O <=> Pyruvate + Ammonia + NADH + H+ (R00396, EC 1.4.1.1). Catalysed by alanine dehydrogenase: ald (NDS46_18180).
* L-Alanine <=> D-Alanine (R00401, EC 5.1.1.1). Catalysed by alanine racemase: alr (NDS46_24465).
* 2,3-Dihydroxytoluene <=> 2-Hydroxy-6-keto-2,4-heptadienoate. 2,3-Dihydroxytoluene + Oxygen <=> 2-Hydroxy-6-keto-2,4-heptadienoate (R04089, EC 1.13.11.2). Catalysed by catechol 2,3-dioxygenase: NDS46_29000.
* Formate <=> Oxalate. Oxalate <=> Formate + CO2 (R00522, EC 4.1.1.2). Catalysed by oxalate decarboxylase: NDS46_13600.
* N(omega)-Hydroxyarginine <=> Nitric oxide. 2 N(omega)-Hydroxyarginine + Reduced flavodoxin + 2 Oxygen <=> 2 L-Citrulline + 2 Nitric oxide + Oxidized flavodoxin + 2 H2O (R11713, EC 1.14.14.47). Catalysed by nitric-oxide synthase, bacterial: NDS46_15150.
* L-Arginine <=> D-Arginine (R00567, EC 5.1.1.10). Catalysed by amino-acid racemase: NDS46_14380.
* L-Arginine <=> N(omega)-Hydroxyarginine. 2 L-Arginine + 2 Reduced flavodoxin + 2 Oxygen <=> 2 N(omega)-Hydroxyarginine + 2 Oxidized flavodoxin + 2 H2O (R11712, EC 1.14.14.47). Catalysed by nitric-oxide synthase, bacterial: NDS46_15150.
* L-Citrulline <=> L-Arginine. 2 L-Arginine + 3 Reduced flavodoxin + 4 Oxygen <=> 2 L-Citrulline + 2 Nitric oxide + 3 Oxidized flavodoxin + 4 H2O (R11711, EC 1.14.14.47). Catalysed by nitric-oxide synthase, bacterial: NDS46_15150.
* Indole <=> L-Tryptophan. L-Tryptophan + H2O <=> Indole + Pyruvate + Ammonia (R00673, EC 4.1.99.1). Catalysed by tryptophanase: NDS46_18740.
* Indole <=> L-Tryptophan. L-Serine + Indole <=> L-Tryptophan + H2O (R00674, EC 4.2.1.20). Catalysed by tryptophan synthase alpha chain: trpA; tryptophan synthase beta chain: trpB.
* Pyridoxamine phosphate <=> Pyridoxamine. ATP + Pyridoxamine <=> ADP + Pyridoxamine phosphate (R02493, EC 2.7.1.35). Catalysed by pyridoxine kinase: pdxK.
* D-Gluconic acid <=> 6-Phospho-D-gluconate. ATP + D-Gluconic acid <=> ADP + 6-Phospho-D-gluconate (R01737, EC 2.7.1.12). Catalysed by gluconokinase: gntK (NDS46_16830).
* 2-Dehydro-3-deoxy-D-gluconate <=> (4S)-4,6-Dihydroxy-2,5-dioxohexanoate. 2-Dehydro-3-deoxy-D-gluconate + NAD+ <=> (4S)-4,6-Dihydroxy-2,5-dioxohexanoate + NADH + H+ (R01542, EC 1.1.1.127). Catalysed by 2-dehydro-3-deoxy-D-gluconate 5-dehydrogenase: kduD (NDS46_19060).
* O-Phospho-L-serine <=> L-Cysteine. O-Phospho-L-serine + Hydrogen sulfide <=> L-Cysteine + Orthophosphate (R07274, EC 2.5.1.47). Catalysed by cysteine synthase: cysK.
* Thiamine <=> 5-(2-Hydroxyethyl)-4-methylthiazole + 4-Amino-5-hydroxymethyl-2-methylpyrimidine. Thiamine + H2O <=> 4-Amino-5-hydroxymethyl-2-methylpyrimidine + 5-(2-Hydroxyethyl)-4-methylthiazole + H+ (R02133, EC 3.5.99.2). Catalysed by thiaminase (transcriptional activator TenA): tenA (NDS46_00735).
* Thiamine <=> 5-(2-Hydroxyethyl)-4-methylthiazole. Thiamine + Pyridine <=> Heteropyrithiamine + 5-(2-Hydroxyethyl)-4-methylthiazole (R02863, EC 2.5.1.2). Catalysed by thiamine pyridinylase: bcmE (NDS46_27050).
* 4-Amino-5-aminomethyl-2-methylpyrimidine <=> 4-Amino-5-hydroxymethyl-2-methylpyrimidine. 4-Amino-5-aminomethyl-2-methylpyrimidine + H2O <=> 4-Amino-5-hydroxymethyl-2-methylpyrimidine + Ammonia (R09993, EC 3.5.99.2). Catalysed by thiaminase (transcriptional activator TenA): tenA.
* Thymine <=> Thymidine. Thymidine + Orthophosphate <=> Thymine + 2-Deoxy-D-ribose 1-phosphate (R01570, EC 2.4.2.2). Catalysed by pyrimidine-nucleoside phosphorylase: NDS46_04540, NDS46_18160.
* Thymidine <=> dTMP. ATP + Thymidine <=> ADP + dTMP (R01567, EC 2.7.1.21). Catalysed by thymidine kinase: NDS46_25560.
* Thymidine <=> dTMP. dTMP + H2O <=> Thymidine + Orthophosphate (R01569, EC 3.1.3.5, 3.1.3.89). Catalysed by 5'-nucleotidase: NDS46_16470; 5'-deoxynucleotidase: yfbR; 5'-nucleotidase / UDP-sugar diphosphatase: NDS46_23675.
* 7,8-Diaminononanoate <=> 8-Amino-7-(carboxyamino)nonanoate. 7,8-Diaminononanoate + CO2 <=> 8-Amino-7-(carboxyamino)nonanoate (R12933, EC 6.3.3.3). Catalysed by dethiobiotin synthetase: bioD.
* 3-Hydroxypimeloyl-CoA <=> 3-Oxopimeloyl-CoA. 3-Hydroxypimeloyl-CoA + NAD+ <=> 3-Oxopimeloyl-CoA + NADH + H+ (R05305, EC 1.1.1.35). Catalysed by 3-hydroxyacyl-CoA dehydrogenase: NDS46_05125.
* 3-Oxopimeloyl-CoA <=> Glutaryl-CoA. 3-Oxopimeloyl-CoA + CoA <=> Glutaryl-CoA + Acetyl-CoA (R05586, EC 2.3.1.16). Catalysed by acetyl-CoA acyltransferase: NDS46_05130.
* Biotin <=> Biotinyl-5'-AMP. ATP + Biotin <=> Diphosphate + Biotinyl-5'-AMP (R01074, EC 6.3.4.15). Catalysed by BirA family transcriptional regulator, biotin operon repressor / biotin---[acetyl-CoA-carboxylase] ligase: NDS46_17635.
* Biotinyl-5'-AMP <=> Holo-[carboxylase]. Biotinyl-5'-AMP + Apo-[carboxylase] <=> AMP + Holo-[carboxylase] (R05145, EC 6.3.4.15). Catalysed by BirA family transcriptional regulator, biotin operon repressor / biotin---[acetyl-CoA-carboxylase] ligase: NDS46_17635.
* Allantoate <=> (S)-Ureidoglycine. Allantoate + H2O <=> (S)-Ureidoglycine + Ammonia + CO2 (R02423, EC 3.5.3.9). Catalysed by allantoate deiminase: allC (NDS46_06655).
* (S)-Ureidoglycine <=> (S)-Ureidoglycolate. (S)-Ureidoglycine + H2O <=> (S)-Ureidoglycolate + Ammonia (R05554, EC 3.5.3.26). Catalysed by (S)-ureidoglycine aminohydrolase: allE (NDS46_06665).
* Urea <=> HCO3-. Urea + 2 H2O <=> HCO3- + 2 Ammonia (R13420, EC 3.5.1.5). Catalysed by urease subunit alpha: ureC (NDS46_11515); urease subunit beta: NDS46_11510; urease subunit gamma: NDS46_11505.
* HCO3- <=> CO2. HCO3- + H+ <=> CO2 + H2O (R10092, EC 4.2.1.1). Catalysed by carbonic anhydrase: NDS46_17350.
* (S)-Ureidoglycolate <=> Oxalureate. (S)-Ureidoglycolate + NAD+ <=> Oxalureate + NADH + H+ (R02935, EC 1.1.1.350). Catalysed by ureidoglycolate dehydrogenase (NAD+): allD (NDS46_06670).
* (S)-Ureidoglycolate <=> Oxalureate. (S)-Ureidoglycolate + NADP+ <=> Oxalureate + NADPH + H+ (R02936, EC 1.1.1.154). Catalysed by ureidoglycolate dehydrogenase (NAD+): allD.
* Starch <=> Dextrin. Starch <=> Dextrin + Maltose (R02112, EC 3.2.1.1, 3.2.1.133). Catalysed by alpha-amylase: NDS46_02555; cyclomaltodextrinase / maltogenic alpha-amylase / neopullulanase: NDS46_02535.
* Cyclomaltodextrin <=> Maltodextrin. Cyclomaltodextrin + H2O <=> Maltodextrin (R03122, EC 3.2.1.54). Catalysed by cyclomaltodextrinase / maltogenic alpha-amylase / neopullulanase: NDS46_02535.
* Maltodextrin <=> Maltose. Maltodextrin + H2O <=> Maltose (R11262, EC 3.2.1.1, 3.2.1.133). Catalysed by alpha-amylase: NDS46_02555; cyclomaltodextrinase / maltogenic alpha-amylase / neopullulanase: NDS46_02535.
* Maltose <=> D-Glucose. Maltose + H2O <=> 2 D-Glucose (R00028, EC 3.2.1.20). Catalysed by alpha-glucosidase: NDS46_01135.
* S-Adenosyl-L-homocysteine <=> S-Inosyl-L-homocysteine. S-Adenosyl-L-homocysteine + H2O <=> S-Inosyl-L-homocysteine + Ammonia (R00193, EC 3.5.4.28). Catalysed by 5-methylthioadenosine/S-adenosylhomocysteine deaminase: NDS46_15975, NDS46_17600.
* Tetrahydrobiopterin <=> 7,8-Dihydrobiopterin. Tetrahydrobiopterin + NADP+ <=> 7,8-Dihydrobiopterin + NADPH + H+ (R11765, EC 1.5.1.3). Catalysed by dihydrofolate reductase: NDS46_16985.
* Naringenin <=> Naringenin 7-O-beta-D-glucoside. Naringenin 7-O-beta-D-glucoside + H2O <=> Naringenin + beta-D-Glucose (R13081, EC 3.2.1.21). Catalysed by beta-glucosidase: NDS46_01575, NDS46_03915, NDS46_13885, NDS46_13890, NDS46_25280.
* Ectoine <=> 5-Hydroxyectoine. Ectoine + 2-Oxoglutarate + Oxygen <=> 5-Hydroxyectoine + Succinate + CO2 (R08050, EC 1.14.11.55). Catalysed by ectoine hydroxylase: thpD (NDS46_25635).
* (S)-4-Hydroxymandelonitrile <=> Dhurrin. Dhurrin + H2O <=> (S)-4-Hydroxymandelonitrile + beta-D-Glucose (R10035, EC 3.2.1.21). Catalysed by beta-glucosidase: NDS46_01575, NDS46_03915, NDS46_13885, NDS46_13890, NDS46_25280.
* Reduced FMN <=> Dimethylbenzimidazole. Reduced FMN + Oxygen <=> Dimethylbenzimidazole + D-Erythrose 4-phosphate + H2O (R09083, EC 1.13.11.79). Catalysed by 5,6-dimethylbenzimidazole synthase: bluB (NDS46_24785).
* Reduced FMN <=> Prenylated FMNH2. Dimethylallyl phosphate + Reduced FMN <=> Prenylated FMNH2 + Orthophosphate (R11225, EC 2.5.1.129). Catalysed by flavin prenyltransferase: NDS46_17840.
* L-Ribulose 5-phosphate <=> L-Ribulose. ATP + L-Ribulose <=> ADP + L-Ribulose 5-phosphate (R02439, EC 2.7.1.16). Catalysed by L-ribulokinase: araB.
* S-(Hydroxymethyl)glutathione <=> S-Formylglutathione. S-(Hydroxymethyl)glutathione + NAD+ <=> S-Formylglutathione + NADH + H+ (R06983, EC 1.1.1.284). Catalysed by S-(hydroxymethyl)glutathione dehydrogenase / alcohol dehydrogenase: NDS46_11855.
* 5-Oxoproline <=> L-Glutamate. ATP + 5-Oxoproline + 2 H2O <=> ADP + Orthophosphate + L-Glutamate (R00251, EC 3.5.2.9). Catalysed by 5-oxoprolinase (ATP-hydrolysing) subunit A: pxpA (NDS46_08770).
* Propanoate <=> Propanoyl-CoA. ATP + Propanoate + CoA <=> AMP + Diphosphate + Propanoyl-CoA (R00925, EC 6.2.1.1). Catalysed by acetyl-CoA synthetase: acsA.
* Propanoate <=> Propanoyl phosphate. ATP + Propanoate <=> ADP + Propanoyl phosphate (R01353, EC 2.7.2.1). Catalysed by acetate kinase: NDS46_17575.
* D-Tagatose 6-phosphate <=> D-Tagatose 1,6-bisphosphate. D-Tagatose 6-phosphate + ATP <=> D-Tagatose 1,6-bisphosphate + ADP (R03236, EC 2.7.1.11, 2.7.1.144). Catalysed by 6-phosphofructokinase 1: pfkA; tagatose 6-phosphate kinase: pfkB (NDS46_03300).
* D-Tagatose 1,6-bisphosphate <=> D-Glyceraldehyde 3-phosphate. D-Tagatose 1,6-bisphosphate <=> Glycerone phosphate + D-Glyceraldehyde 3-phosphate (R01069, EC 4.1.2.40). Catalysed by tagatose 1,6-diphosphate aldolase GatY/KbaY: NDS46_03305.
* D-Tagatose 6-phosphate <=> D-Tagatose 1,6-bisphosphate. CTP + D-Tagatose 6-phosphate <=> CDP + D-Tagatose 1,6-bisphosphate (R03237, EC 2.7.1.11). Catalysed by 6-phosphofructokinase 1: pfkA.
* D-Tagatose 6-phosphate <=> D-Tagatose 1,6-bisphosphate. UTP + D-Tagatose 6-phosphate <=> UDP + D-Tagatose 1,6-bisphosphate (R03238, EC 2.7.1.11). Catalysed by 6-phosphofructokinase 1: pfkA.
* D-Tagatose 6-phosphate <=> D-Tagatose 1,6-bisphosphate. ITP + D-Tagatose 6-phosphate <=> IDP + D-Tagatose 1,6-bisphosphate (R03239, EC 2.7.1.11). Catalysed by 6-phosphofructokinase 1: pfkA.
* myo-Inositol 4-phosphate <=> myo-Inositol. myo-Inositol 4-phosphate + H2O <=> myo-Inositol + Orthophosphate (R01186, EC 3.1.3.25). Catalysed by myo-inositol-1(or 4)-monophosphatase: NDS46_03100, NDS46_11595.
* Glycerone <=> Glycerone phosphate. Phosphoenolpyruvate + Glycerone <=> Pyruvate + Glycerone phosphate (R01012, EC 2.7.1.121). Catalysed by phosphoenolpyruvate---glycerone phosphotransferase subunit DhaK: NDS46_08740.
* Glycerone <=> Glycerol. Glycerol + NAD+ <=> Glycerone + NADH + H+ (R01034, EC 1.1.1.6). Catalysed by glycerol dehydrogenase: NDS46_12430.
* 4-Aminobutyraldehyde <=> 4-Aminobutanoate. 4-Aminobutyraldehyde + NADP+ + H2O <=> 4-Aminobutanoate + NADPH + H+ (R01986, EC 1.2.1.3). Catalysed by aldehyde dehydrogenase (NAD+): NDS46_06965, NDS46_13855.
* 4-Aminobutyraldehyde <=> 4-Aminobutanoate. 4-Aminobutyraldehyde + NAD+ + H2O <=> 4-Aminobutanoate + NADH + H+ (R02549, EC 1.2.1.3). Catalysed by aldehyde dehydrogenase (NAD+): NDS46_06965, NDS46_13855.
* Putrescine <=> N-Acetylputrescine. Acetyl-CoA + Putrescine <=> CoA + N-Acetylputrescine (R01154, EC 2.3.1.57). Catalysed by diamine N-acetyltransferase: NDS46_12530, NDS46_19700, NDS46_21405.
* 3,4-Dihydroxymandelaldehyde <=> 3,4-Dihydroxyphenylethyleneglycol. 3,4-Dihydroxyphenylethyleneglycol + NAD+ <=> 3,4-Dihydroxymandelaldehyde + NADH + H+ (R04880, EC 1.1.1.1). Catalysed by S-(hydroxymethyl)glutathione dehydrogenase / alcohol dehydrogenase: NDS46_11855; acetaldehyde dehydrogenase / alcohol dehydrogenase: adhE.
* Creatinine <=> Creatine. Creatinine + H2O <=> Creatine (R01884, EC 3.5.2.10). Catalysed by creatinine amidohydrolase: NDS46_21775, NDS46_25520.
* N-Methylhydantoin <=> N-Carbamoylsarcosine. ATP + N-Methylhydantoin + 2 H2O <=> ADP + Orthophosphate + N-Carbamoylsarcosine (R03187, EC 3.5.2.14). Catalysed by N-methylhydantoinase A: NDS46_24805.
* L-Glutamate 5-semialdehyde <=> L-Glutamate. L-Glutamate 5-semialdehyde + NAD+ + H2O <=> L-Glutamate + NADH + H+ (R00245, EC 1.2.1.88). Catalysed by 1-pyrroline-5-carboxylate dehydrogenase: pruA.
* 3'-Phosphoadenylyl sulfate <=> Adenylyl sulfate. 3'-Phosphoadenylyl sulfate + H2O <=> Adenylyl sulfate + Orthophosphate (R00508, EC 3.1.3.7). Catalysed by bifunctional oligoribonuclease and PAP phosphatase NrnA: NDS46_10935.
* Lactose <=> alpha-D-Glucose + D-Galactose. Lactose + H2O <=> alpha-D-Glucose + D-Galactose (R01678, EC 3.2.1.23). Catalysed by beta-galactosidase: NDS46_21015; evolved beta-galactosidase subunit alpha: ebgA (NDS46_28545).
* Raffinose <=> Sucrose. Raffinose + H2O <=> D-Galactose + Sucrose (R01103, EC 3.2.1.22). Catalysed by alpha-galactosidase: NDS46_19085.
* Melibiose <=> D-Glucose. Melibiose + H2O <=> D-Galactose + D-Glucose (R01101, EC 3.2.1.22). Catalysed by alpha-galactosidase: NDS46_19085.
* D-Gal alpha 1->6D-Gal alpha 1->6D-Glucose <=> D-Galactose. D-Gal alpha 1->6D-Gal alpha 1->6D-Glucose + H2O <=> D-Galactose + Melibiose (R05549, EC 3.2.1.22). Catalysed by alpha-galactosidase: NDS46_19085.
* Raffinose <=> Stachyose. Stachyose + H2O <=> Raffinose + D-Galactose (R03634, EC 3.2.1.22). Catalysed by alpha-galactosidase: NDS46_19085.
* sn-Glycerol 3-phosphate <=> Glycerone phosphate. sn-Glycerol 3-phosphate + NAD+ <=> Glycerone phosphate + NADH + H+ (R00842, EC 1.1.1.94). Catalysed by glycerol-3-phosphate dehydrogenase (NAD(P)+): NDS46_17910.
* sn-Glycerol 3-phosphate <=> Glycerone phosphate. sn-Glycerol 3-phosphate + NADP+ <=> Glycerone phosphate + NADPH + H+ (R00844, EC 1.1.1.94). Catalysed by glycerol-3-phosphate dehydrogenase (NAD(P)+): NDS46_17910.
* sn-Glycerol 3-phosphate <=> Glycerol. ATP + Glycerol <=> ADP + sn-Glycerol 3-phosphate (R00847, EC 2.7.1.30). Catalysed by glycerol kinase: glpK (NDS46_28640).
* sn-Glycerol 3-phosphate <=> Glycerone phosphate. sn-Glycerol 3-phosphate + FAD <=> Glycerone phosphate + FADH2 (R00848, EC 1.1.5.3). Catalysed by glycerol-3-phosphate dehydrogenase: NDS46_28635.
* sn-Glycerol 3-phosphate <=> 1-Acyl-sn-glycerol 3-phosphate. Acyl phosphate + sn-Glycerol 3-phosphate <=> 1-Acyl-sn-glycerol 3-phosphate + Orthophosphate (R12241, EC 2.3.1.275). Catalysed by acyl phosphate:glycerol-3-phosphate acyltransferase: plsY (NDS46_17915).
* 1,2-Diacyl-sn-glycerol <=> Phosphatidate. ATP + 1,2-Diacyl-sn-glycerol <=> ADP + Phosphatidate (R02240, EC 2.7.1.107). Catalysed by diacylglycerol kinase (ATP): NDS46_04270.
* 1,2-Diacyl-sn-glycerol <=> 3-D-Glucosyl-1,2-diacylglycerol. UDP-glucose + 1,2-Diacyl-sn-glycerol <=> UDP + 3-D-Glucosyl-1,2-diacylglycerol (R02689, EC 2.4.1.315). Catalysed by processive 1,2-diacylglycerol beta-glucosyltransferase: NDS46_23040, NDS46_25060, NDS46_28775.
* 3-D-Glucosyl-1,2-diacylglycerol <=> Diglucosyldiacylglycerol. 3-D-Glucosyl-1,2-diacylglycerol + UDP-glucose <=> Diglucosyldiacylglycerol + UDP (R04377, EC 2.4.1.315). Catalysed by processive 1,2-diacylglycerol beta-glucosyltransferase: NDS46_23040, NDS46_25060, NDS46_28775.
* Diglucosyldiacylglycerol <=> Glycerophosphoglycoglycerolipid. Phosphatidylglycerol + Diglucosyldiacylglycerol <=> 1,2-Diacyl-sn-glycerol + Glycerophosphoglycoglycerolipid (R05081, EC 2.7.8.20). Catalysed by lipoteichoic acid synthase: NDS46_21140.
* alpha-Kojibiosyldiacylglycerol <=> Glycerophosphoglycoglycerolipid. Phosphatidylglycerol + alpha-Kojibiosyldiacylglycerol <=> 1,2-Diacyl-sn-glycerol + Glycerophosphoglycoglycerolipid (R10849, EC 2.7.8.20). Catalysed by lipoteichoic acid synthase: NDS46_21140.
* N-Acetyl-D-glucosamine 6-phosphate <=> D-Glucosamine 6-phosphate. N-Acetyl-D-glucosamine 6-phosphate + H2O <=> D-Glucosamine 6-phosphate + Acetate (R02059, EC 3.5.1.25). Catalysed by N-acetylglucosamine-6-phosphate deacetylase: nagA (NDS46_07290).
* N-Acetyl-D-glucosamine 6-phosphate <=> N-Acetyl-D-mannosamine 6-phosphate (R02087, EC 5.1.3.9). Catalysed by N-acylglucosamine-6-phosphate 2-epimerase: NDS46_25250.
* N-Acetyl-D-glucosamine 6-phosphate <=> N-Acetylmuramic acid 6-phosphate. (R)-Lactate + N-Acetyl-D-glucosamine 6-phosphate <=> N-Acetylmuramic acid 6-phosphate + H2O (R08555, EC 4.2.1.126). Catalysed by N-acetylmuramic acid 6-phosphate etherase: murQ (NDS46_22060), murQ (NDS46_23645).
* 3-(Methylthio)propanoate <=> 1,2-Dihydroxy-5-(methylthio)pent-1-en-3-one. 1,2-Dihydroxy-5-(methylthio)pent-1-en-3-one + Oxygen <=> 3-(Methylthio)propanoate + Formate + CO (R07363, EC 1.13.11.53). Catalysed by 1,2-dihydroxy-3-keto-5-methylthiopentene dioxygenase: NDS46_17160.
* Lactosylceramide <=> Globotriaosylceramide. H2O + Globotriaosylceramide <=> D-Galactose + Lactosylceramide (R05961, EC 3.2.1.22). Catalysed by alpha-galactosidase: NDS46_19085.
* Globotriaosylceramide <=> Globoside. H2O + Globoside <=> N-Acetyl-D-galactosamine + Globotriaosylceramide (R05963, EC 3.2.1.52). Catalysed by hexosaminidase: NDS46_22075.
* GM3 <=> GM2. GM2 + H2O <=> GM3 + N-Acetyl-D-galactosamine (R06004, EC 3.2.1.52). Catalysed by hexosaminidase: NDS46_22075.
* 5-Dehydro-4-deoxy-D-glucuronate <=> (4S)-4,6-Dihydroxy-2,5-dioxohexanoate (R04383, EC 5.3.1.17). Catalysed by 4-deoxy-L-threo-5-hexosulose-uronate ketol-isomerase: kduI (NDS46_19050), kduI (NDS46_20070).
* Ethanolamine <=> Acetaldehyde. Ethanolamine <=> Acetaldehyde + Ammonia (R00749, EC 4.3.1.7). Catalysed by ethanolamine ammonia-lyase large subunit: NDS46_24750; ethanolamine ammonia-lyase small subunit: eutC (NDS46_24745); ethanolamine utilization protein EutA: eutA (NDS46_24755).
* CDP-diacylglycerol <=> Phosphatidylglycerophosphate. CDP-diacylglycerol + sn-Glycerol 3-phosphate <=> CMP + Phosphatidylglycerophosphate (R01801, EC 2.7.8.5). Catalysed by CDP-diacylglycerol---glycerol-3-phosphate 3-phosphatidyltransferase: pgsA (NDS46_11070).
* CDP-diacylglycerol + Phosphatidylglycerol <=> Cardiolipin. Phosphatidylglycerol + CDP-diacylglycerol <=> Cardiolipin + CMP (R02030, EC 2.7.8.41). Catalysed by cardiolipin synthase (CMP-forming): NDS46_27505.
* Cardiolipin <=> Phosphatidylglycerol. 2 Phosphatidylglycerol <=> Cardiolipin + Glycerol (R07390, EC 2.7.8.-). Catalysed by cardiolipin synthase A/B: cls (NDS46_24985), cls (NDS46_27795).
* D-Glucose 6-phosphate <=> D-Glucose. ATP + D-Glucose <=> ADP + D-Glucose 6-phosphate (R00299, EC 2.7.1.2). Catalysed by glucokinase: NDS46_01020, NDS46_25375.
* D-Glucose 6-phosphate <=> D-Fructose 6-phosphate (R00771, EC 5.3.1.9). Catalysed by glucose-6-phosphate isomerase: NDS46_24070.
* Lactosylceramide <=> Glucosylceramide. Lactosylceramide + H2O <=> Glucosylceramide + D-Galactose (R03355, EC 3.2.1.23). Catalysed by beta-galactosidase: NDS46_21015.
* Lactosylceramide sulfate <=> Gangliotriaosylceramide-II3 sulfate. Gangliotriaosylceramide-II3 sulfate + H2O <=> Lactosylceramide sulfate + N-Acetyl-D-galactosamine (R12963, EC 3.2.1.52). Catalysed by hexosaminidase: NDS46_22075.
* Cys-Gly <=> Glycine + L-Cysteine. Cys-Gly + H2O <=> L-Cysteine + Glycine (R00899, EC 3.4.11.1). Catalysed by leucyl aminopeptidase: NDS46_11365, NDS46_22705.
* R-S-Cysteinylglycine <=> S-Substituted L-cysteine. R-S-Cysteinylglycine + H2O <=> S-Substituted L-cysteine + Glycine (R04951, EC 3.4.11.1). Catalysed by leucyl aminopeptidase: NDS46_11365, NDS46_22705.
* Glutathione disulfide <=> Glutathione. Hydrogen peroxide + 2 Glutathione <=> Glutathione disulfide + 2 H2O (R00274, EC 1.11.1.9). Catalysed by glutathione peroxidase: NDS46_25425.
* L-Fuculose 1-phosphate <=> Glycerone phosphate. L-Fuculose 1-phosphate <=> Glycerone phosphate + (S)-Lactaldehyde (R02262, EC 4.1.2.17). Catalysed by L-fuculose-phosphate aldolase: NDS46_05325.
